Transport in Campylobacter upsaliensis DSM 5365
Subsystem of EMBL GEMs Campylobacter upsaliensis DSM 5365, a genome-scale metabolic model of Campylobacter upsaliensis DSM 5365. It holds 44 reactions and 38 genes.
The model file names no subsystems; reactions are grouped by the subsystem or pathway that their identifiers have in BiGG, VMH, KEGG or MetaCyc, so a group may be only a fragment of its pathway.

- H+ [extracellular space] + 2-Phosphoglycolate [extracellular space] <=> 2-Phosphoglycolate [cytosol] + H+ [cytosol]. 2 Phosphoglycolate transport inout via proton symport, no gene assigned.
- 4-Aminobenzoate [extracellular space] <=> 4-Aminobenzoate [cytosol]. 4 aminobenzoate extracellular to cytosol, no gene assigned.
- ATP [cytosol] + H2O [cytosol] + L-Alanine [extracellular space] => ADP [cytosol] + L-Alanine [cytosol] + H+ [cytosol] + Phosphate [cytosol]. L-alanine transport via ABC system, encoded by WP_004274904.1 and WP_027304085.1 and WP_027304087.1 and WP_027304088.1 and WP_027304089.1.
- L-Asparagine [extracellular space] + H+ [extracellular space] <=> L-Asparagine [cytosol] + H+ [cytosol]. L asparagine reversible transport via proton symport, encoded by WP_027304421.1.
- L-Aspartate [extracellular space] + H+ [extracellular space] <=> L-Aspartate [cytosol] + H+ [cytosol]. L aspartate reversible transport via proton symport, encoded by WP_027304421.1.
- Cadmium [cytosol] + H+ [extracellular space] + Potassium [extracellular space] => H+ [cytosol] + Potassium [cytosol] + Cadmium [extracellular space]. Cadminum transport out via antiport, encoded by WP_027304784.1.
- Citrate [extracellular space] + H+ [extracellular space] + Nickel [extracellular space] => Citrate [cytosol] + H+ [cytosol] + Nickel [cytosol]. Citrate transport in via Ni complex, no gene assigned.
- ATP [cytosol] + H2O [cytosol] + Co2+ [extracellular space] => ADP [cytosol] + Co2+ [cytosol] + H+ [cytosol] + Phosphate [cytosol]. Cobalt transport via ABC system, no gene assigned.
- ATP [cytosol] + Cu2+ [cytosol] + H2O [cytosol] => ADP [cytosol] + H+ [cytosol] + Phosphate [cytosol] + Cu2+ [extracellular space]. Copper export via ATPase (EC 3.6.3.4), encoded by WP_027304558.1.
- D-Alanine [extracellular space] + H+ [extracellular space] <=> D-Alanine [cytosol] + H+ [cytosol]. D-alanine transport via proton symport, encoded by WP_034955728.1.
- Dodecanoate (n-C12:0) [periplasm] + H+ [periplasm] => Dodecanoate (n-C12:0) [cytosol] + H+ [cytosol]. Dodecanoate transport via proton symport, no gene assigned.
- ATP [cytosol] + H2O [cytosol] + Cys-Gly [extracellular space] => ADP [cytosol] + Cys-Gly [cytosol] + H+ [cytosol] + Phosphate [cytosol]. Dipeptide transport via ABC system  cgly, no gene assigned.
- ATP [cytosol] + H2O [cytosol] + Fe2+ [extracellular space] => ADP [cytosol] + Fe2+ [cytosol] + H+ [cytosol] + Phosphate [cytosol]. Iron (II) transport via ABC system, encoded by WP_027304508.1.
- Fe3+ [extracellular space] => Fe3+ [cytosol]. Ferric iron uptake, plasma membrane, no gene assigned.
- Fumarate [extracellular space] + H+ [extracellular space] <=> Fumarate [cytosol] + H+ [cytosol]. Fumarate reversible transport via symport, encoded by WP_051529113.1 or WP_081788095.1.
- ATP [cytosol] + H2O [cytosol] + L-Glutamine [extracellular space] => ADP [cytosol] + L-Glutamine [cytosol] + H+ [cytosol] + Phosphate [cytosol]. L-glutamine transport via ABC system (EC 3.6.3.21), encoded by (LDP95_RS02440 and WP_004276970.1 and WP_027304104.1 and WP_027304105.1) or (WP_027303498.1 and WP_027304850.1 and WP_027304851.1 and WP_027304852.1).
- ATP [cytosol] + H2O [cytosol] + L-Glutamate [extracellular space] => ADP [cytosol] + L-Glutamate [cytosol] + H+ [cytosol] + Phosphate [cytosol]. L-glutamate transport via ABC system (EC 3.6.3.21), encoded by WP_004277322.1 and WP_027304634.1.
- L-Glutamate [extracellular space] + Sodium [extracellular space] => L-Glutamate [cytosol] + Sodium [cytosol]. Na+/glutamate symport, encoded by WP_027303831.1.
- H+ [periplasm] + Hexadecanoate (n-C16:0) [periplasm] => H+ [cytosol] + Hexadecanoate (n-C16:0) [cytosol]. Hexadecanoate transport via proton symport, no gene assigned.
- H+ [extracellular space] + 4-Hydroxyphenylacetate [extracellular space] <=> H+ [cytosol] + 4-Hydroxyphenylacetate [cytosol]. Ydroxyphenylacetate transport in via proton symporter, no gene assigned.
- H+ [extracellular space] + Magnesium [extracellular space] + Isocitrate [extracellular space] => H+ [cytosol] + Isocitrate [cytosol] + Magnesium [cytosol]. Isocitrate transport in via Mg complex, no gene assigned.
- ATP [cytosol] + H2O [cytosol] + L-Isoleucine [extracellular space] => ADP [cytosol] + H+ [cytosol] + L-Isoleucine [cytosol] + Phosphate [cytosol]. L-isoleucine transport via ABC system, encoded by WP_004274904.1 and WP_027304085.1 and WP_027304087.1 and WP_027304088.1 and WP_027304089.1.
- H+ [extracellular space] + Myo-Inositol [extracellular space] <=> H+ [cytosol] + Myo-Inositol [cytosol]. Inositol transport in via proton symport, no gene assigned.
- ATP [cytosol] + H2O [cytosol] + L-Leucine [extracellular space] => ADP [cytosol] + H+ [cytosol] + L-Leucine [cytosol] + Phosphate [cytosol]. L-leucine transport via ABC system, encoded by WP_004274904.1 and WP_027304085.1 and WP_027304087.1 and WP_027304088.1 and WP_027304089.1.
- L-Lactate [cytosol] + Sodium [cytosol] + 2 H+ [extracellular space] + L-Malate [extracellular space] => 2 H+ [cytosol] + L-Malate [cytosol] + L-Lactate [extracellular space] + Sodium [extracellular space]. Malate HNa lactate antiporter, encoded by WP_027304015.1.
- H+ [extracellular space] + L-Malate [extracellular space] <=> H+ [cytosol] + L-Malate [cytosol]. L malate reversible transport via proton symport, encoded by WP_027304421.1 or WP_051529113.1 or WP_081788095.1.
- H+ [periplasm] + L-Malate [periplasm] <=> H+ [cytosol] + L-Malate [cytosol]. Malate transport via diffusion (periplasm to cytosol), no gene assigned.
- ATP [cytosol] + H2O [cytosol] + L-Methionine [extracellular space] => ADP [cytosol] + H+ [cytosol] + L-Methionine [cytosol] + Phosphate [cytosol]. L-methionine transport via ABC system, encoded by WP_027303634.1 and WP_027303635.1 and WP_027303636.1.
- H+ [extracellular space] + Mn2+ [extracellular space] => H+ [cytosol] + Mn2+ [cytosol]. Manganese transport in via proton symport, no gene assigned.
- ATP [cytosol] + H2O [cytosol] + Molybdate [extracellular space] => ADP [cytosol] + H+ [cytosol] + Molybdate [cytosol] + Phosphate [cytosol]. Molybdate transport via ABC system (EC 3.6.3.29), encoded by WP_027303954.1 and WP_027303956.1 and WP_027303957.1.
- Sodium [cytosol] + 2 H+ [extracellular space] => 2 H+ [cytosol] + Sodium [extracellular space]. Sodium proton antiporter (H:NA is 2), encoded by WP_027304312.1.
- H+ [periplasm] + Undecaprenyl diphosphate galactose-rhamnose-mannose-abequose-acetyl [cytosol] => H+ [cytosol] + Undecaprenyl diphosphate galactose-rhamnose-mannose-abequose-acetyl [periplasm]. O-antigen unit (O5) translocase, no gene assigned.
- Undecaprenyl diphosphate galactose-rhamnose-mannose-abequose-acetyl [periplasm] => Undecaprenyl diphosphate galactose-rhamnose-mannose-abequose-acetyl [extracellular space]. O-antigen unit (O5) translocase, no gene assigned.
- H+ [periplasm] + Octadecanoate (n-C18:0) [periplasm] => H+ [cytosol] + Octadecanoate (n-C18:0) [cytosol]. Octadecanoate transport via proton symport, no gene assigned.
- H+ [periplasm] + Octadecenoate (n-C18:1) [periplasm] => H+ [cytosol] + Octadecenoate (n-C18:1) [cytosol]. Octadecenoate transport via proton symport, no gene assigned.
- ATP [cytosol] + H2O [cytosol] + Phosphate [extracellular space] => ADP [cytosol] + H+ [cytosol] + 2 Phosphate [cytosol]. Phosphate transport via ABC system (EC 3.6.3.27), encoded by WP_004275076.1 or (WP_004275076.1 and WP_027303969.1 and WP_027303970.1 and WP_027303971.1).
- 3 Sodium [extracellular space] + Phosphate [extracellular space] => 3 Sodium [cytosol] + Phosphate [cytosol]. Phosphate transport in/out via three Na+ symporter, encoded by WP_051529123.1.
- H+ [extracellular space] + L-Serine [extracellular space] <=> H+ [cytosol] + L-Serine [cytosol]. L serine reversible transport via proton symport, encoded by WP_027304412.1.
- Sulfur [extracellular space] <=> Sulfur [cytosol]. Sulfur diffusion, spontaneous (no gene).
- H+ [cytosol] + Succinate [cytosol] => H+ [extracellular space] + Succinate [extracellular space]. Succinate efflux via proton symport, encoded by WP_027304048.1.
- H+ [extracellular space] + Thymidine [extracellular space] => H+ [cytosol] + Thymidine [cytosol]. Thymidine transport in via proton symport, no gene assigned.
- H+ [periplasm] + Tetradecanoate (n-C14:0) [periplasm] => H+ [cytosol] + Tetradecanoate (n-C14:0) [cytosol]. Tetradecanoate transport via proton symport, no gene assigned.
- ATP [cytosol] + H2O [cytosol] + L-Valine [extracellular space] => ADP [cytosol] + H+ [cytosol] + Phosphate [cytosol] + L-Valine [cytosol]. L-valine transport via ABC system, encoded by WP_004274904.1 and WP_027304085.1 and WP_027304087.1 and WP_027304088.1 and WP_027304089.1.
- Zinc [cytosol] + H+ [extracellular space] + Potassium [extracellular space] => H+ [cytosol] + Potassium [cytosol] + Zinc [extracellular space]. Zinc transport out via antiport, encoded by WP_027304784.1.

Genes: WP_004274904.1, WP_027304085.1, WP_027304087.1, WP_027304088.1, WP_027304089.1, WP_027304421.1, WP_027304784.1, WP_027304558.1, WP_034955728.1, WP_027304508.1, WP_051529113.1, WP_081788095.1, LDP95_RS02440, WP_004276970.1, WP_027304104.1, WP_027304105.1, WP_027303498.1, WP_027304850.1, WP_027304851.1, WP_027304852.1, WP_004277322.1, WP_027304634.1, WP_027303831.1, WP_027304015.1, WP_027303634.1, WP_027303635.1, WP_027303636.1, WP_027303954.1, WP_027303956.1, WP_027303957.1, WP_027304312.1, WP_004275076.1, WP_027303969.1, WP_027303970.1, WP_027303971.1, WP_051529123.1, WP_027304412.1, WP_027304048.1